myb71 (jotech/gapseq): L-lysine fermentation to acetate and butanoate
Organism: an organism or community that the file does not name
23 reactions and 9 genes.

reaction | equation | compartment | EC | gene rule | PMID
ATP:acetate phosphotransferase | ATP + Acetate <-> ADP + Acetylphosphate | cytosol | 2.7.2.1 | MYb71_2_648 | -
acetyl-CoA:phosphate acetyltransferase | Phosphate + Acetyl-CoA <-> CoA + Acetylphosphate | cytosol | 2.3.1.8 | MYb71_2_1379 or MYb71_2_699 | -
Succinyl-CoA:acetyl-CoA C-acyltransferase | CoA + 3-Oxoadipyl-CoA -> Acetyl-CoA + Succinyl-CoA | cytosol | 2.3.1.16, 2.3.1.9 | MYb71_1_2294 or MYb71_2_1084 or MYb71_2_1229 or MYb71_2_1631 or MYb71_2_2096 or MYb71_2_814 | -
Acetyl-CoA:acetyl-CoA C-acetyltransferase | 2 Acetyl-CoA <-> CoA + Acetoacetyl-CoA | cytosol | 2.3.1.16, 2.3.1.9 | MYb71_1_2294 or MYb71_2_1084 or MYb71_2_1229 or MYb71_2_1631 or MYb71_2_2096 or MYb71_2_814 | -
acetyl-CoA:propanoyl-CoA 2-C-acetyltransferase | Acetyl-CoA + Propionyl-CoA <-> CoA + 2-Methylacetoacetyl-CoA | cytosol | 2.3.1.16, 2.3.1.9 | MYb71_1_2294 or MYb71_2_1084 or MYb71_2_1229 or MYb71_2_1631 or MYb71_2_2096 or MYb71_2_814 | -
butanoyl-CoA:acetyl-CoA C-butanoyltransferase | Acetyl-CoA + Butyryl-CoA <-> CoA + 3-Oxohexanoyl-CoA | cytosol | 2.3.1.16, 2.3.1.9 | MYb71_1_2294 or MYb71_2_1084 or MYb71_2_1229 or MYb71_2_1631 or MYb71_2_2096 or MYb71_2_814 | -
Octanoyl-CoA:acetyl-CoA C-acyltransferase | Acetyl-CoA + Octanoyl-CoA <-> CoA + 3-Oxodecanoyl-CoA | cytosol | 2.3.1.16, 2.3.1.9 | MYb71_1_2294 or MYb71_2_1084 or MYb71_2_1229 or MYb71_2_1631 or MYb71_2_2096 or MYb71_2_814 | -
myristoyl-CoA:acetylCoA C-myristoyltransferase | Acetyl-CoA + Myristoyl-CoA <-> CoA + 3-Oxopalmitoyl-CoA | cytosol | 2.3.1.16, 2.3.1.9 | MYb71_1_2294 or MYb71_2_1084 or MYb71_2_1229 or MYb71_2_1631 or MYb71_2_2096 or MYb71_2_814 | -
Decanoyl-CoA:acetyl-CoA C-acyltransferase | Acetyl-CoA + Decanoyl-CoA <-> CoA + 3-Oxododecanoyl-CoA | cytosol | 2.3.1.16, 2.3.1.9 | MYb71_1_2294 or MYb71_2_1084 or MYb71_2_1229 or MYb71_2_1631 or MYb71_2_2096 or MYb71_2_814 | -
Hexanoyl-CoA:acetyl-CoA C-acyltransferase | Acetyl-CoA + Hexanoyl-CoA <-> CoA + 3-Oxooctanoyl-CoA | cytosol | 2.3.1.16, 2.3.1.9 | MYb71_1_2294 or MYb71_2_1084 or MYb71_2_1229 or MYb71_2_1631 or MYb71_2_2096 or MYb71_2_814 | -
rxn03796 | CoA + Benzoyl acetyl-CoA <-> H+ + Acetyl-CoA + Benzoyl-CoA | cytosol | 2.3.1.16, 2.3.1.9 | MYb71_1_2294 or MYb71_2_1084 or MYb71_2_1229 or MYb71_2_1631 or MYb71_2_2096 or MYb71_2_814 | -
Acyl-CoA:acetyl-CoA C-acyltransferase | Acetyl-CoA + Acyl-CoA <-> CoA + 3-Oxoacyl-CoA | cytosol | 2.3.1.16, 2.3.1.9 | MYb71_1_2294 or MYb71_2_1084 or MYb71_2_1229 or MYb71_2_1631 or MYb71_2_2096 or MYb71_2_814 | -
Lauroyl-CoA:acetyl-CoA C-acyltransferase | Acetyl-CoA + Lauroyl-CoA <-> CoA + 3-Oxotetradecanoyl-CoA | cytosol | 2.3.1.16, 2.3.1.9 | MYb71_1_2294 or MYb71_2_1084 or MYb71_2_1229 or MYb71_2_1631 or MYb71_2_2096 or MYb71_2_814 | -
rxn07681 | Acetyl-CoA + OPC6-CoA <-> CoA + 3-Oxo-OPC8-CoA | cytosol | 2.3.1.16, 2.3.1.9 | MYb71_1_2294 or MYb71_2_1084 or MYb71_2_1229 or MYb71_2_1631 or MYb71_2_2096 or MYb71_2_814 | -
rxn07685 | Acetyl-CoA + OPC4-CoA <-> CoA + 3-Oxo-OPC6-CoA | cytosol | 2.3.1.16, 2.3.1.9 | MYb71_1_2294 or MYb71_2_1084 or MYb71_2_1229 or MYb71_2_1631 or MYb71_2_2096 or MYb71_2_814 | -
rxn07689 | Acetyl-CoA + (+)-7-Isojasmonic acid CoA <-> CoA + 3-Oxo-OPC4-CoA | cytosol | 2.3.1.16, 2.3.1.9 | MYb71_1_2294 or MYb71_2_1084 or MYb71_2_1229 or MYb71_2_1631 or MYb71_2_2096 or MYb71_2_814 | -
rxn07727 | Acetyl-CoA + (4Z,7Z,10Z,13Z,16Z,19Z)-Docosahexaenoyl-CoA <-> CoA + (6Z,9Z,12Z,15Z,18Z,21Z)-3-Oxotetracosahexa-6,9,12,15,18,21-enoyl-CoA | cytosol | 2.3.1.16, 2.3.1.9 | MYb71_1_2294 or MYb71_2_1084 or MYb71_2_1229 or MYb71_2_1631 or MYb71_2_2096 or MYb71_2_814 | -
rxn07743 | Acetyl-CoA + (4Z,7Z,10Z,13Z,16Z)-Docosapentaenoyl-CoA <-> CoA + (6Z,9Z,12Z,15Z,18Z)-3-Oxotetracosapenta-6,9,12,15,18-enoyl-CoA | cytosol | 2.3.1.16, 2.3.1.9 | MYb71_1_2294 or MYb71_2_1084 or MYb71_2_1229 or MYb71_2_1631 or MYb71_2_2096 or MYb71_2_814 | -
7-methyl-3-oxo-6-octenoyl-CoA:acetyl-CoA C-acyltransferase | CoA + 7-Methyl-3-oxo-6-octenoyl-CoA <-> Acetyl-CoA + 5-Methylhex-4-enoyl-CoA | cytosol | 2.3.1.16, 2.3.1.9 | MYb71_1_2294 or MYb71_2_1084 or MYb71_2_1229 or MYb71_2_1631 or MYb71_2_2096 or MYb71_2_814 | -
3-methylcrotonyl-CoA:acetyl-CoA C-acyltransferase | CoA + 5-Methyl-3-oxo-4-hexenoyl-CoA <-> H+ + Acetyl-CoA + Dimethylacryloyl-CoA | cytosol | 2.3.1.16, 2.3.1.9 | MYb71_1_2294 or MYb71_2_1084 or MYb71_2_1229 or MYb71_2_1631 or MYb71_2_2096 or MYb71_2_814 | -
ATP:propanoate phosphotransferase | ATP + Propionate <-> ADP + Propionyl phosphate | cytosol | 2.7.2.15, 2.7.2.1 | MYb71_2_648 | -
acetyl-CoA C-acyltransferase, putative / 3-ketoacyl-CoA thiolase, putative | CoA + 3alpha,7alpha-Dihydroxy-5beta-24-oxocholestanoyl-CoA -> Propionyl-CoA + Chenodeoxyglycocholoyl-CoA | cytosol | 2.3.1.16, 2.3.1.9 | MYb71_1_2294 or MYb71_2_1084 or MYb71_2_1229 or MYb71_2_1631 or MYb71_2_2096 or MYb71_2_814 | -
3-ketoacyl-CoA thiolase | CoA + 3-Oxostearoyl-CoA -> H+ + Acetyl-CoA + Palmitoyl-CoA | cytosol | 2.3.1.16, 2.3.1.9 | MYb71_1_2294 or MYb71_2_1084 or MYb71_2_1229 or MYb71_2_1631 or MYb71_2_2096 or MYb71_2_814 | -